One subsystem of Path2Models BMID000000142313, a genome-scale metabolic model of Mycoplasma genitalium M2321: 2 reactions and 2 genes.
The model assigns no subsystems; reactions are grouped by the KEGG pathway of their KEGG reaction, so a group may be only a fragment of its pathway. Arrows are two-way because the pipeline did not curate directions.

1. acetyl-CoA:phosphate acetyltransferase, EC 2.3.1.8
   CoA + acetyl phosphate(2-) ⇌ acetyl-CoA(4-) + phosphate  (intracellular)
   Genes: CM9_01790
   KEGG R00230

2. ATP:acetate phosphotransferase, EC 2.7.2.1, 2.7.2.15
   acetyl phosphate(2-) + ADP ⇌ acetate + ATP  (intracellular)
   Genes: CM9_02135
   KEGG R00315

Genes: CM9_01790, CM9_02135

Subsystem: Taurine and hypotaurine metabolism